KBase model GCF_000953215.1: Pentose phosphate pathway
Organism: [Clostridium] cellulosi
7 reactions and 12 genes.
The model file names no subsystems; reactions are grouped by the subsystem or pathway that their identifiers have in BiGG, VMH, KEGG or MetaCyc, so a group may be only a fragment of its pathway.

- ATP + 2-keto-3-deoxygluconate ⇌ ADP + H+ + 2-Keto-3-deoxy-6-phosphogluconate in the cytosol. ATP:2-dehydro-3-deoxy-D-gluconate 6-phosphotransferase (EC 2.7.1.178, 2.7.1.45), encoded by CCDG5_RS02830.
- 2-Keto-3-deoxy-6-phosphogluconate ⇌ Pyruvate + Glyceraldehyde3-phosphate in the cytosol. 2-dehydro-3-deoxy-D-gluconate-6-phosphate D-glyceraldehyde-3-phosphate-lyase (EC 4.1.2.-, 4.1.2.14), encoded by CCDG5_RS02825.
- Glyceraldehyde3-phosphate + Sedoheptulose7-phosphate ⇌ D-fructose-6-phosphate + D-Erythrose4-phosphate in the cytosol. sedoheptulose-7-phosphate:D-glyceraldehyde-3-phosphate glyceronetransferase (EC 2.2.1.2), encoded by CCDG5_RS07650.
- Glyceraldehyde3-phosphate + Sedoheptulose7-phosphate ⇌ ribose-5-phosphate + D-Xylulose5-phosphate in the cytosol. Sedoheptulose-7-phosphate:D-glyceraldehyde-3-phosphate glycolaldehyde transferase (EC 2.2.1.1), encoded by (CCDG5_RS09510 and CCDG5_RS09110 and CCDG5_RS07735) or (CCDG5_RS09115 and CCDG5_RS09515 and CCDG5_RS07740).
- ribose-5-phosphate ⇌ D-Ribulose5-phosphate in the cytosol. D-ribose-5-phosphate aldose-ketose-isomerase (EC 5.3.1.6), encoded by CCDG5_RS06260.
- D-Ribulose5-phosphate ⇌ D-Xylulose5-phosphate in the cytosol. D-Ribulose-5-phosphate 3-epimerase (EC 5.1.3.1), encoded by CCDG5_RS09275.
- ATP + ribose-5-phosphate ⇌ AMP + H+ + PRPP in the cytosol. ATP:D-ribose-5-phosphate diphosphotransferase (EC 2.7.6.1), encoded by CCDG5_RS02065.